# Tryptophan metabolism - Halomicrobium sp. ZPS1
KEGG pathway hazp00380
Organism: Halomicrobium sp. ZPS1 (Prokaryotes > Archaea > Methanobacteriota > Halomicrobium)
Derived from the reference map by orthology, which does not show that the pathway is active here.
Only part of this genome's gene assignments is listed here.
Class: Metabolism > Amino acid metabolism

## Reactions
* 3-Hydroxyanthranilate => Cinnavalininate. 2 3-Hydroxyanthranilate + 4 Oxygen <=> Cinnavalininate + 2 Superoxide + 2 Hydrogen peroxide + 2 H+ (R02670, EC 1.11.1.21). Catalysed by catalase-peroxidase: katG (GBQ70_06880).
* Indole-3-acetaldehyde => Indole-3-acetate. Indole-3-acetaldehyde + NAD+ + H2O <=> Indole-3-acetate + NADH + H+ (R02678, EC 1.2.1.3). Catalysed by aldehyde dehydrogenase (NAD+): GBQ70_14860.
* 2-Oxoadipate => Glutaryl-CoA. 2-Oxoadipate + CoA + NAD+ <=> Glutaryl-CoA + CO2 + NADH + H+ (R01933, EC 1.2.1.-). Catalysed by dihydrolipoyl dehydrogenase: lpdA (GBQ70_08080).
* Acetoacetyl-CoA => Acetyl-CoA. 2 Acetyl-CoA <=> CoA + Acetoacetyl-CoA (R00238, EC 2.3.1.9). Catalysed by acetyl-CoA C-acetyltransferase: GBQ70_01335, GBQ70_14575.
* 5-Hydroxyindoleacetaldehyde => 5-Hydroxyindoleacetate. 5-Hydroxyindoleacetaldehyde + NAD+ + H2O <=> 5-Hydroxyindoleacetate + H+ + NADH (R04903, EC 1.2.1.3). Catalysed by aldehyde dehydrogenase (NAD+): GBQ70_14860.
